S. cerevisiae genome-scale model (karinsasaki/metabolic-networks-modelling): Oxidative phosphorylation
Organism: Saccharomyces cerevisiae S288C
19 reactions and 16 genes.

1. Fumarate hydratase, mitochondrial, EC 4.2.1.2
   fumarate_C4H4O4 <=> malate_C4H6O5  (cytosol)
   Genes: FUM1 [YPL262W]

2. Malate dehydrogenase, peroxisomal, EC 1.1.1.37
   malate_C4H6O5 + NAD(+)_C21H27N7O14P2 <=> NADH_C21H29N7O14P2 + oxaloacetate_C4H4O5  (cytosol)
   Genes: MDH3 [YDL078C]

3. Malate dehydrogenase, cytoplasmic, EC 1.1.1.37
   malate_C4H6O5 + NAD(+)_C21H27N7O14P2 <=> NADH_C21H29N7O14P2 + oxaloacetate_C4H4O5  (cytosol)
   Genes: MDH2 [YOL126C]

4. External NADH-ubiquinone oxidoreductase 2, mitochondrial, EC 1.6.5.3
   NADH_C21H29N7O14P2 [cytosol] + ubiquinone-9_C54H82O4 [mitochondria] => NAD(+)_C21H27N7O14P2 [cytosol] + ubiquinols_C14H20O4 [mitochondria]
   Genes: NDE2 [YDL085W]

5. External NADH-ubiquinone oxidoreductase 1, mitochondrial, EC 1.6.5.3
   NADH_C21H29N7O14P2 [cytosol] + ubiquinone-9_C54H82O4 [mitochondria] => NAD(+)_C21H27N7O14P2 [cytosol] + ubiquinols_C14H20O4 [mitochondria]
   Genes: NDE1 [YMR145C]

6. Inorganic pyrophosphatase, EC 3.6.1.1
   diphosphate_H4O7P2 => 2 phosphate_H3O4P  (cytosol)
   Genes: IPP1 [YBR011C]

7. Inorganic pyrophosphatase, mitochondrial, EC 3.6.1.1
   diphosphate_H4O7P2 => 2 phosphate_H3O4P  (mitochondria)
   Genes: PPA2 [YMR267W]

8. ATP synthase subunit alpha, mitochondrial
   ADP_C10H15N5O10P2 + phosphate_H3O4P => ATP_C10H16N5O13P3 + 3 H(+)  (mitochondria)
   Genes: ATP1 [YBL099W]

9. Formate dehydrogenase, EC 1.2.2.1
   formate_CH2O2 [cytosol] + ubiquinone-9_C54H82O4 [mitochondria] => CO2_CO2 [cytosol] + 2 H(+) [extracellular] + ubiquinols_C14H20O4 [mitochondria]

10. Succinate dehydrogenase [ubiquinone] cytochrome b subunit, mitochondrial, EC 1.3.5.1
   FAD_C27H33N9O15P2 + succinate_C4H6O4 <=> FADH2_C27H35N9O15P2 + fumarate_C4H4O4  (mitochondria)
   Genes: SDH3 [YKL141W]

11. Fumarate reductase, EC 1.3.1.6
   FADH2_C27H35N9O15P2 [mitochondria] + fumarate_C4H4O4 [cytosol] => FAD_C27H33N9O15P2 [mitochondria] + succinate_C4H6O4 [cytosol]
   Genes: FRD1 [YEL047C]

12. Succinate dehydrogenase [ubiquinone] cytochrome b subunit, mitochondrial, EC 1.3.5.1
   FADH2_C27H35N9O15P2 + ubiquinone-9_C54H82O4 <=> FAD_C27H33N9O15P2 + ubiquinols_C14H20O4  (mitochondria)
   Genes: SDH3 [YKL141W]

13. Fumarate reductase
   FADH2_C27H35N9O15P2 + fumarate_C4H4O4 => FAD_C27H33N9O15P2 + succinate_C4H6O4  (mitochondria)
   Genes: OSM1 [YJR051W]

14. Fumarate hydratase, mitochondrial, EC 4.2.1.2
   fumarate_C4H4O4 <=> malate_C4H6O5  (mitochondria)
   Genes: FUM1 [YPL262W]

15. Malate dehydrogenase, mitochondrial, EC 1.1.1.37
   malate_C4H6O5 + NAD(+)_C21H27N7O14P2 <=> NADH_C21H29N7O14P2 + oxaloacetate_C4H4O5  (mitochondria)
   Genes: MDH1 [YKL085W]

16. NADH-ubiquinone oxidoreductase, mitochondrial, EC 1.6.5.3
   NADH_C21H29N7O14P2 + ubiquinone-9_C54H82O4 => NAD(+)_C21H27N7O14P2 + ubiquinols_C14H20O4  (mitochondria)
   Genes: NDI1 [YML120C]

17. NADPH--cytochrome P450 reductase, EC 1.6.2.4
   2 ferricytochrome c_C24H36N4O6S2 [mitochondria] + NADPH_C21H30N7O17P3 [cytosol] => 2 ferrocytochrome c_C6H12O6 [mitochondria] + NADP(+)_C21H28N7O17P3 [cytosol]
   Genes: NCP1 [YHR042W]

18. Cytochrome c oxidase subunit 1, EC 1.9.3.1
   4 ferrocytochrome c_C6H12O6 + 6 H(+) + oxygen => 4 ferricytochrome c_C24H36N4O6S2  (mitochondria)
   Genes: COX1 [Q0045]

19. Cytochrome b-c1 complex subunit Rieske, mitochondrial, EC 1.10.2.2
   2 ferricytochrome c_C24H36N4O6S2 + 1.5 H(+) + ubiquinols_C14H20O4 => 2 ferrocytochrome c_C6H12O6 + ubiquinone-9_C54H82O4  (mitochondria)
   Genes: RIP1 [YEL024W]

Genes: SDH3, FRD1, OSM1, FUM1, MDH1, MDH3, MDH2, IPP1, PPA2, NDI1, NDE2, NDE1, NCP1, RIP1, COX1, ATP1